Transport, periplasmatic in Haemophilus influenzae Rd KW20 (part 2 of 2)
Subsystem of AGORA2 Haemophilus influenzae Rd KW20, a genome-scale metabolic model of Haemophilus influenzae Rd KW20, version 2.01. It holds 270 reactions.
Reactions are grouped by the subsystem they have in other AGORA2 strains.

reaction | equation | compartment | EC | gene rule | PMID
Hydrogen sulfide diffusion extracellular to periplasm | Hydrogen sulfide [extracellular] <=> Hydrogen sulfide [periplasm] | several | - | - | -
h2s transport (diffusion), periplasmatic | Hydrogen sulfide [periplasm] <=> Hydrogen sulfide [cytoplasm] | several | - | - | -
Hexadecanoate (n-C16:0) diffusion extracellular to periplasm | Hexadecanoate (n-C16:0) [extracellular] <=> Hexadecanoate (n-C16:0) [periplasm] | several | - | - | -
Hexadecanoate transport via proton symport, periplasmatic | proton [periplasm] + Hexadecanoate (n-C16:0) [periplasm] => proton [cytoplasm] + Hexadecanoate (n-C16:0) [cytoplasm] | several | - | - | -
L-histidine diffusion extracellular to periplasm | L-histidine [extracellular] <=> L-histidine [periplasm] | several | - | - | -
L-histidine reversible transport via proton symport, periplasmatic | proton [periplasm] + L-histidine [periplasm] <=> proton [cytoplasm] + L-histidine [cytoplasm] | several | - | - | -
Hypoxanthine diffusion extracellular to periplasm | Hypoxanthine [extracellular] <=> Hypoxanthine [periplasm] | several | - | - | -
proton diffusion extracellular to periplasm | proton [extracellular] <=> proton [periplasm] | several | - | - | -
L-isoleucine diffusion extracellular to periplasm | L-isoleucine [extracellular] <=> L-isoleucine [periplasm] | several | - | - | -
L isoleucine transport in via proton symport, periplasmatic | proton [periplasm] + L-isoleucine [periplasm] => proton [cytoplasm] + L-isoleucine [cytoplasm] | several | - | - | -
Transport of L-Isoleucine  via Diffusion, periplasmatic | L-isoleucine [periplasm] <=> L-isoleucine [cytoplasm] | several | - | - | -
Inosine diffusion extracellular to periplasm | Inosine [extracellular] <=> Inosine [periplasm] | several | - | - | -
inosine transport in via proton symport, irreversible, periplasmatic | proton [periplasm] + Inosine [periplasm] => proton [cytoplasm] + Inosine [cytoplasm] | several | - | - | -
potassium diffusion extracellular to periplasm | potassium [extracellular] <=> potassium [periplasm] | several | - | - | -
potassium transport via uniport reversible (facilitated diffusion), periplasmatic | potassium [periplasm] <=> potassium [cytoplasm] | several | - | - | -
potassium proton antiporter irreversible, periplasmatic | proton [periplasm] + potassium [cytoplasm] => proton [cytoplasm] + potassium [periplasm] | several | - | - | -
D-lactate diffusion extracellular to periplasm | D-lactate [extracellular] <=> D-lactate [periplasm] | several | - | - | -
D-Lactate Transport via Proton Symport, periplasmatic | proton [periplasm] + D-lactate [periplasm] <=> proton [cytoplasm] + D-lactate [cytoplasm] | several | - | - | -
L-lactate diffusion extracellular to periplasm | L-lactate [extracellular] <=> L-lactate [periplasm] | several | - | - | -
L-Lactate Reversible Transport via Proton Symport, periplasmatic | proton [periplasm] + L-lactate [periplasm] <=> proton [cytoplasm] + L-lactate [cytoplasm] | several | - | - | -
L-leucine diffusion extracellular to periplasm | L-leucine [extracellular] <=> L-leucine [periplasm] | several | - | - | -
L-leucine reversible transport via proton symport, periplasmatic | proton [periplasm] + L-leucine [periplasm] <=> proton [cytoplasm] + L-leucine [cytoplasm] | several | - | - | -
Maltose diffusion extracellular to periplasm | Maltose [extracellular] <=> Maltose [periplasm] | several | - | - | -
maltose transport via PEP:Pyr PTS, periplasmatic | Maltose [periplasm] + Phosphoenolpyruvate [cytoplasm] => Maltose 6-phosphate [cytoplasm] + Pyruvate [cytoplasm] | several | - | - | -
(S)-malate(2-) diffusion extracellular to periplasm | L-malate [extracellular] <=> L-malate [periplasm] | several | - | - | -
L-malate reversible transport via proton symport, periplasmatic | proton [periplasm] + L-malate [periplasm] <=> proton [cytoplasm] + L-malate [cytoplasm] | several | - | - | -
D-Mannose diffusion extracellular to periplasm | D-Mannose [extracellular] <=> D-Mannose [periplasm] | several | - | - | -
mannose transport via ABC transporter, periplasmatic | ATP [cytoplasm] + Water [cytoplasm] + D-Mannose [periplasm] => ADP [cytoplasm] + proton [cytoplasm] + D-Mannose [cytoplasm] + hydrogenphosphate [cytoplasm] | several | - | - | -
D-mannose transport via PEP:Pyr PTS, periplasmatic | D-Mannose [periplasm] + Phosphoenolpyruvate [cytoplasm] => D-Mannose 6-phosphate [cytoplasm] + Pyruvate [cytoplasm] | several | - | - | -
methanol diffusion extracellular to periplasm | methanol [extracellular] <=> methanol [periplasm] | several | - | - | -
Methanol Diffusion, periplasmatic | methanol [periplasm] <=> methanol [cytoplasm] | several | - | - | -
L-methionyl-L-alanine diffusion extracellular to periplasm | L-methionyl-L-alanine [extracellular] <=> L-methionyl-L-alanine [periplasm] | several | - | - | -
L-methionyl-L-alanine transport via ABC system, periplasmatic | ATP [cytoplasm] + Water [cytoplasm] + L-methionyl-L-alanine [periplasm] => ADP [cytoplasm] + proton [cytoplasm] + L-methionyl-L-alanine [cytoplasm] + hydrogenphosphate [cytoplasm] | several | - | - | -
L-methionine-R-sulfoxide diffusion extracellular to periplasm | L-methionine-R-sulfoxide [extracellular] <=> L-methionine-R-sulfoxide [periplasm] | several | - | - | -
L-methionine R-oxide transport via ABC system, periplasmatic | ATP [cytoplasm] + Water [cytoplasm] + L-methionine-R-sulfoxide [periplasm] => ADP [cytoplasm] + proton [cytoplasm] + L-methionine-R-sulfoxide [cytoplasm] + hydrogenphosphate [cytoplasm] | several | - | - | -
L-Methionine Sulfoxide diffusion extracellular to periplasm | L-Methionine Sulfoxide [extracellular] <=> L-Methionine Sulfoxide [periplasm] | several | - | - | -
L-methionine S-oxide transport via ABC system, periplasmatic | ATP [cytoplasm] + Water [cytoplasm] + L-Methionine Sulfoxide [periplasm] => ADP [cytoplasm] + proton [cytoplasm] + L-Methionine Sulfoxide [cytoplasm] + hydrogenphosphate [cytoplasm] | several | - | - | -
D-Methionine diffusion extracellular to periplasm | D-Methionine [extracellular] <=> D-Methionine [periplasm] | several | - | - | -
D-methionine transport via ABC system, periplasmatic | ATP [cytoplasm] + Water [cytoplasm] + D-Methionine [periplasm] => ADP [cytoplasm] + proton [cytoplasm] + D-Methionine [cytoplasm] + hydrogenphosphate [cytoplasm] | several | - | - | -
L-methionine diffusion extracellular to periplasm | L-methionine [extracellular] <=> L-methionine [periplasm] | several | - | - | -
L-methionine transport via ABC system, periplasmatic | ATP [cytoplasm] + Water [cytoplasm] + L-methionine [periplasm] => ADP [cytoplasm] + proton [cytoplasm] + L-methionine [cytoplasm] + hydrogenphosphate [cytoplasm] | several | - | - | -
L-methionine reversible transport via proton symport, periplasmatic | proton [periplasm] + L-methionine [periplasm] <=> proton [cytoplasm] + L-methionine [cytoplasm] | several | - | - | -
magnesium diffusion extracellular to periplasm | magnesium [extracellular] <=> magnesium [periplasm] | several | - | - | -
magnesium transport via ABC system, periplasmatic | ATP [cytoplasm] + Water [cytoplasm] + magnesium [periplasm] => ADP [cytoplasm] + proton [cytoplasm] + magnesium [cytoplasm] + hydrogenphosphate [cytoplasm] | several | - | - | -
magnesium transport in/out via permease (no H+), periplasmatic | magnesium [cytoplasm] <=> magnesium [periplasm] | several | - | - | -
Menaquinone Secretion/ Uptake (Menaquinone 8), periplasmatic | Menaquinone 8 [cytoplasm] <=> Menaquinone 8 [periplasm] | several | - | - | -
Menaquinone 8 diffusion extracellular to periplasm | Menaquinone 8 [extracellular] <=> Menaquinone 8 [periplasm] | several | - | - | -
Mn2+ diffusion extracellular to periplasm | Mn2+ [extracellular] <=> Mn2+ [periplasm] | several | - | - | -
manganese transport via ABC system, periplasmatic | ATP [cytoplasm] + Water [cytoplasm] + Mn2+ [periplasm] => ADP [cytoplasm] + proton [cytoplasm] + Mn2+ [cytoplasm] + hydrogenphosphate [cytoplasm] | several | - | - | -
D-Mannitol diffusion extracellular to periplasm | D-Mannitol [extracellular] <=> D-Mannitol [periplasm] | several | - | - | -
mannitol transport via PEP:Pyr PTS, periplasmatic | D-Mannitol [periplasm] + Phosphoenolpyruvate [cytoplasm] => D-Mannitol 1-phosphate [cytoplasm] + Pyruvate [cytoplasm] | several | - | - | -
Menaquinone 7 diffusion extracellular to periplasm | Menaquinone 7 [extracellular] <=> Menaquinone 7 [periplasm] | several | - | - | -
Sodium diffusion extracellular to periplasm | Sodium [extracellular] <=> Sodium [periplasm] | several | - | - | -
Nicotinic acid transport by proton symport reversible, periplasmatic | proton [cytoplasm] + Nicotinate [cytoplasm] <=> proton [periplasm] + Nicotinate [periplasm] | several | - | - | -
Nicotinate diffusion extracellular to periplasm | Nicotinate [extracellular] <=> Nicotinate [periplasm] | several | - | - | -
Sodium Proton Antiporter (H:Na Is 1:1), periplasmatic | proton [periplasm] + Sodium [cytoplasm] <=> proton [cytoplasm] + Sodium [periplasm] | several | - | - | -
Nicotinamide transport by proton symport reversible, periplasmatic | proton [cytoplasm] + Nicotinamide [cytoplasm] <=> proton [periplasm] + Nicotinamide [periplasm] | several | - | - | -
Nicotinamide diffusion extracellular to periplasm | Nicotinamide [extracellular] <=> Nicotinamide [periplasm] | several | - | - | -
Transport of Ammonium ion, periplasmatic | Ammonium [periplasm] <=> Ammonium [cytoplasm] | several | - | - | -
Ammonium diffusion extracellular to periplasm | Ammonium [extracellular] <=> Ammonium [periplasm] | several | - | - | -
NMN diffusion extracellular to periplasm | NMN [extracellular] <=> NMN [periplasm] | several | - | - | -
NMN permease, periplasmatic | NMN [periplasm] => NMN [cytoplasm] | several | - | - | -
Nitrite diffusion extracellular to periplasm | Nitrite [extracellular] <=> Nitrite [periplasm] | several | - | - | -
Nitrate diffusion extracellular to periplasm | Nitrate [extracellular] <=> Nitrate [periplasm] | several | - | - | -
O2 transport in via diffusion, periplasmatic | O2 [periplasm] => O2 [cytoplasm] | several | - | - | -
O2 diffusion extracellular to periplasm | O2 [extracellular] <=> O2 [periplasm] | several | - | - | -
octadecanoate (n-C18:0) diffusion extracellular to periplasm | octadecanoate (n-C18:0) [extracellular] <=> octadecanoate (n-C18:0) [periplasm] | several | - | - | -
Octadecanoate transport via proton symport, periplasmatic | proton [periplasm] + octadecanoate (n-C18:0) [periplasm] => proton [cytoplasm] + octadecanoate (n-C18:0) [cytoplasm] | several | - | - | -
Protoheme diffusion extracellular to periplasm | Protoheme [extracellular] <=> Protoheme [periplasm] | several | - | - | -
Heme transport via ABC system, periplasmatic | ATP [cytoplasm] + Water [cytoplasm] + Protoheme [periplasm] => ADP [cytoplasm] + proton [cytoplasm] + Protoheme [cytoplasm] + hydrogenphosphate [cytoplasm] | several | - | - | -
L-phenylalanine diffusion extracellular to periplasm | L-phenylalanine [extracellular] <=> L-phenylalanine [periplasm] | several | - | - | -
L-phenylalanine reversible transport via proton symport, periplasmatic | proton [periplasm] + L-phenylalanine [periplasm] <=> proton [cytoplasm] + L-phenylalanine [cytoplasm] | several | - | - | -
Pimelate diffusion extracellular to periplasm | Pimelate [extracellular] <=> Pimelate [periplasm] | several | - | - | -
pimelate transport via diffusion, reversible, periplasmatic | Pimelate [periplasm] <=> Pimelate [cytoplasm] | several | - | - | -
phosphate transport via ABC system, periplasmatic | ATP [cytoplasm] + Water [cytoplasm] + hydrogenphosphate [periplasm] => ADP [cytoplasm] + proton [cytoplasm] + 2 hydrogenphosphate [cytoplasm] | several | - | - | -
Transport of Orthophosphate, periplasmatic | proton [periplasm] + hydrogenphosphate [periplasm] <=> proton [cytoplasm] + hydrogenphosphate [cytoplasm] | several | - | - | -
hydrogenphosphate diffusion extracellular to periplasm | hydrogenphosphate [extracellular] <=> hydrogenphosphate [periplasm] | several | - | - | -
(R)-Pantothenate diffusion extracellular to periplasm | (R)-Pantothenate [extracellular] <=> (R)-Pantothenate [periplasm] | several | - | - | -
Pantothenate sodium symporter, periplasmatic | Sodium [periplasm] + (R)-Pantothenate [periplasm] => Sodium [cytoplasm] + (R)-Pantothenate [cytoplasm] | several | - | - | -
Diphosphate export via proton symport, periplasmatic | proton [cytoplasm] + Diphosphate [cytoplasm] => proton [periplasm] + Diphosphate [periplasm] | several | - | - | -
Diphosphate diffusion extracellular to periplasm | Diphosphate [extracellular] <=> Diphosphate [periplasm] | several | - | - | -
Phenylpropanoate diffusion extracellular to periplasm | Phenylpropanoate [extracellular] <=> Phenylpropanoate [periplasm] | several | - | - | -
3-phenylpropionate transport via proton symport, reversible, periplasmatic | proton [periplasm] + Phenylpropanoate [periplasm] <=> proton [cytoplasm] + Phenylpropanoate [cytoplasm] | several | - | - | -
L-proline diffusion extracellular to periplasm | L-proline [extracellular] <=> L-proline [periplasm] | several | - | - | -
proline transporter, periplasmatic | Sodium [periplasm] + L-proline [periplasm] <=> Sodium [cytoplasm] + L-proline [cytoplasm] | several | - | - | -
Putrescine diffusion extracellular to periplasm | Putrescine [extracellular] <=> Putrescine [periplasm] | several | - | - | -
Putrescine-ABC transport, periplasmatic | ATP [cytoplasm] + Water [cytoplasm] + Putrescine [periplasm] => ADP [cytoplasm] + proton [cytoplasm] + hydrogenphosphate [cytoplasm] + Putrescine [cytoplasm] | several | 3.6.3.31 | - | -
putrescine transport in via proton symport, periplasmatic | proton [periplasm] + Putrescine [periplasm] => proton [cytoplasm] + Putrescine [cytoplasm] | several | - | - | -
Pyridoxamine diffusion extracellular to periplasm | Pyridoxamine [extracellular] <=> Pyridoxamine [periplasm] | several | - | - | -
Pyridoxine diffusion extracellular to periplasm | Pyridoxine [extracellular] <=> Pyridoxine [periplasm] | several | - | - | -
Pyridoxal diffusion extracellular to periplasm | Pyridoxal [extracellular] <=> Pyridoxal [periplasm] | several | - | - | -
pyruvate diffusion extracellular to periplasm | Pyruvate [extracellular] <=> Pyruvate [periplasm] | several | - | - | -
Ubiquinone-8 diffusion extracellular to periplasm | Ubiquinone-8 [extracellular] <=> Ubiquinone-8 [periplasm] | several | - | - | -
Riboflavin diffusion extracellular to periplasm | Riboflavin [extracellular] <=> Riboflavin [periplasm] | several | - | - | -
riboflavin transport in via proton symport reversible, periplasmatic | proton [periplasm] + Riboflavin [periplasm] <=> proton [cytoplasm] + Riboflavin [cytoplasm] | several | - | - | -
D-ribose diffusion extracellular to periplasm | D-ribose [extracellular] <=> D-ribose [periplasm] | several | - | - | -
D-ribose transport via ABC system, periplasmatic | ATP [cytoplasm] + Water [cytoplasm] + D-ribose [periplasm] => ADP [cytoplasm] + proton [cytoplasm] + hydrogenphosphate [cytoplasm] + D-ribose [cytoplasm] | several | 3.6.3.17 | - | -
D-ribose transport out via ABC system, periplasmatic | ATP [cytoplasm] + Water [cytoplasm] + D-ribose [cytoplasm] => ADP [cytoplasm] + proton [cytoplasm] + hydrogenphosphate [cytoplasm] + D-ribose [periplasm] | several | - | - | -
Salicin diffusion extracellular to periplasm | Salicin [extracellular] <=> Salicin [periplasm] | several | - | - | -
salicin transport via PEP:Pyr PTS, periplasmatic | Phosphoenolpyruvate [cytoplasm] + Salicin [periplasm] => Pyruvate [cytoplasm] + Salicin 6-phosphate [cytoplasm] | several | - | - | -
D-glucitol diffusion extracellular to periplasm | D-glucitol [extracellular] <=> D-glucitol [periplasm] | several | - | - | -
D sorbitol transport via PEPPyr PTS, periplasmatic | Phosphoenolpyruvate [cytoplasm] + D-glucitol [periplasm] => Pyruvate [cytoplasm] + D-Sorbitol 6-phosphate [cytoplasm] | several | - | - | -
L-serine diffusion extracellular to periplasm | L-serine [extracellular] <=> L-serine [periplasm] | several | - | - | -
Major Facilitator (Mfs) Tcdb:2.A.18.8.1, periplasmatic | proton [periplasm] + L-serine [periplasm] => proton [cytoplasm] + L-serine [cytoplasm] | several | - | - | -
Major Facilitator (Mfs) Tcdb:2.A.1.44.1, periplasmatic | L-serine [periplasm] <=> L-serine [cytoplasm] | several | - | - | -
Siroheme diffusion extracellular to periplasm | Siroheme [extracellular] <=> Siroheme [periplasm] | several | - | - | -
Siroheme transport via ABC system, periplasmatic | ATP [cytoplasm] + Water [cytoplasm] + Siroheme [periplasm] => ADP [cytoplasm] + proton [cytoplasm] + hydrogenphosphate [cytoplasm] + Siroheme [cytoplasm] | several | - | - | -
sulfate diffusion extracellular to periplasm | sulfate [extracellular] <=> sulfate [periplasm] | several | - | - | -
sulfate transport in via proton symport, periplasmatic | proton [periplasm] + sulfate [periplasm] <=> proton [cytoplasm] + sulfate [cytoplasm] | several | - | - | -
sulfate transport via ABC system, periplasmatic | ATP [cytoplasm] + Water [cytoplasm] + sulfate [periplasm] => ADP [cytoplasm] + proton [cytoplasm] + hydrogenphosphate [cytoplasm] + sulfate [cytoplasm] | several | 3.6.3.25 | - | -
Spermidine diffusion extracellular to periplasm | Spermidine [extracellular] <=> Spermidine [periplasm] | several | - | - | -
spermidine transport via ABC system, periplasmatic | ATP [cytoplasm] + Water [cytoplasm] + Spermidine [periplasm] => ADP [cytoplasm] + proton [cytoplasm] + hydrogenphosphate [cytoplasm] + Spermidine [cytoplasm] | several | 3.6.3.31 | - | -
Succinate diffusion extracellular to periplasm | Succinate [extracellular] <=> Succinate [periplasm] | several | - | - | -
succinate transport via proton symport, periplasmatic | proton [periplasm] + Succinate [periplasm] <=> proton [cytoplasm] + Succinate [cytoplasm] | several | - | - | -
Sucrose diffusion extracellular to periplasm | Sucrose [extracellular] <=> Sucrose [periplasm] | several | - | - | -
sucrose transport via PEP:Pyr PTS, periplasmatic | Phosphoenolpyruvate [cytoplasm] + Sucrose [periplasm] => Pyruvate [cytoplasm] + Sucrose 6-phosphate [cytoplasm] | several | - | - | -
Thiamin diffusion extracellular to periplasm | Thiamin [extracellular] <=> Thiamin [periplasm] | several | - | - | -
thiamine transport via ABC system, periplasmatic | ATP [cytoplasm] + Water [cytoplasm] + Thiamin [periplasm] => ADP [cytoplasm] + proton [cytoplasm] + hydrogenphosphate [cytoplasm] + Thiamin [cytoplasm] | several | - | - | -
Thymidine diffusion extracellular to periplasm | Thymidine [extracellular] <=> Thymidine [periplasm] | several | - | - | -
Trimethylamine N-oxide diffusion extracellular to periplasm | Trimethylamine N-oxide [extracellular] <=> Trimethylamine N-oxide [periplasm] | several | - | - | -
trimethylamine diffusion extracellular to periplasm | trimethylamine [extracellular] <=> trimethylamine [periplasm] | several | - | - | -
Trehalose diffusion extracellular to periplasm | Trehalose [extracellular] <=> Trehalose [periplasm] | several | - | - | -
trehalose transport via PEP:Pyr PTS, periplasmatic | Phosphoenolpyruvate [cytoplasm] + Trehalose [periplasm] => Pyruvate [cytoplasm] + alpha,alpha-Trehalose 6-phosphate [cytoplasm] | several | 2.7.1.69 | - | -
L-tryptophan diffusion extracellular to periplasm | L-tryptophan [extracellular] <=> L-tryptophan [periplasm] | several | - | - | -
L-tryptophan reversible transport via proton symport, periplasmatic | proton [periplasm] + L-tryptophan [periplasm] <=> proton [cytoplasm] + L-tryptophan [cytoplasm] | several | - | - | -
tetradecanoate (n-C14:0) diffusion extracellular to periplasm | tetradecanoate (n-C14:0) [extracellular] <=> tetradecanoate (n-C14:0) [periplasm] | several | - | - | -
Tetradecanoate transport via proton symport, periplasmatic | proton [periplasm] + tetradecanoate (n-C14:0) [periplasm] => proton [cytoplasm] + tetradecanoate (n-C14:0) [cytoplasm] | several | - | - | -
L-tyrosine diffusion extracellular to periplasm | L-tyrosine [extracellular] <=> L-tyrosine [periplasm] | several | - | - | -
L-tyrosine reversible transport via proton symport, periplasmatic | proton [periplasm] + L-tyrosine [periplasm] <=> proton [cytoplasm] + L-tyrosine [cytoplasm] | several | - | - | -
uracil diffusion extracellular to periplasm | uracil [extracellular] <=> uracil [periplasm] | several | - | - | -
uracil transport in via proton symport reversible, periplasmatic | proton [periplasm] + uracil [periplasm] <=> proton [cytoplasm] + uracil [cytoplasm] | several | - | - | -
Urea diffusion extracellular to periplasm | Urea [extracellular] <=> Urea [periplasm] | several | - | - | -
L-valine diffusion extracellular to periplasm | L-valine [extracellular] <=> L-valine [periplasm] | several | - | - | -
L valine transport in via proton symport, periplasmatic | proton [periplasm] + L-valine [periplasm] => proton [cytoplasm] + L-valine [cytoplasm] | several | - | - | -
L-Valine Transport via Diffusion (Extracellular to Cytosol), periplasmatic | L-valine [periplasm] <=> L-valine [cytoplasm] | several | - | - | -
aldehydo-D-xylose diffusion extracellular to periplasm | aldehydo-D-xylose [extracellular] <=> aldehydo-D-xylose [periplasm] | several | - | - | -
D-xylose transport via ABC system, periplasmatic | ATP [cytoplasm] + Water [cytoplasm] + aldehydo-D-xylose [periplasm] => ADP [cytoplasm] + proton [cytoplasm] + hydrogenphosphate [cytoplasm] + aldehydo-D-xylose [cytoplasm] | several | - | - | -
Zinc diffusion extracellular to periplasm | Zinc [extracellular] <=> Zinc [periplasm] | several | - | - | -
zinc transport via ABC system, periplasmatic | ATP [cytoplasm] + Water [cytoplasm] + Zinc [periplasm] => ADP [cytoplasm] + proton [cytoplasm] + hydrogenphosphate [cytoplasm] + Zinc [cytoplasm] | several | 3.6.3.5 | - | -